Pathway: Quorum sensing - Synechococcus sp. SynAce01
KEGG pathway syny02024
Organism: Synechococcus sp. SynAce01 (Prokaryotes > Bacteria > Cyanobacteriota > Synechococcus)
Projected from a reference pathway through KEGG orthologs, so not all of it need apply to this organism.
Class: Cellular Processes > Cellular community - prokaryotes

Quorum sensing (QS) is a regulatory system that allows bacteria to share information about cell density and adjust gene expression accordingly. All QS bacteria produce and release chemical signal molecules called autoinducers (AIs) that increase in concentration as a function of cell density. The most commonly studied AIs belong to one of the following three categories: acylated homoserine lactones, also referred to as AI-1, used by Gram-negative bacteria; peptide signals, used by Gram-positive bacteria; and AI-2, used by both Gram-negative and Gram-positive bacteria. QS can be divided into at least 4 steps: production of AIs by the bacterial cell; release of AIs, either actively or passively, into the surrounding environment; recognition of AIs by specific receptors; and leading to changes in gene regulation once they exceed a threshold concentration. The processes controlled by QS include virulence, competence, conjugation, antibiotic production, motility, sporulation, and biofilm formation.

Genes
  BM449_02870: membrane protein insertase YidC [K03217]
  BM449_03225: ABC transporter permease [K02033]
  BM449_03230: ABC transporter substrate-binding protein [K02035]
  BM449_03700: peptide ABC transporter [K02034]
  BM449_06150: preprotein translocase subunit SecE [K03073]
  BM449_06270: ABC transporter ATP-binding protein [K02031, K02032]
  BM449_06520: 3-deoxy-7-phosphoheptulonate synthase [K01626; EC 2.5.1.54]
  BM449_07165: preprotein translocase subunit SecA [K03070; EC 7.4.2.8]
  BM449_07605: signal recognition particle-docking protein FtsY [K03110]
  BM449_08160: glutamate decarboxylase [K01580; EC 4.1.1.15]
  BM449_08575: preprotein translocase subunit SecY [K03076]
  BM449_08785: anthranilate synthase component I [K01657; EC 4.1.3.27]
  BM449_09955: long-chain fatty acid--CoA ligase [K01897; EC 6.2.1.3]
  BM449_10255: preprotein translocase subunit SecG [K03075]
  BM449_11725: signal recognition particle protein [K03106; EC 3.6.5.4]
  BM449_11860: riboflavin biosynthesis protein RibD [K11752; EC 3.5.4.26, 1.1.1.193]
  BM449_12655: hypothetical protein [K03666]

Compounds on the reference map, across all species
Oxygen; Orthophosphate; Sulfate; Succinate semialdehyde; 4-Aminobutanoate; L-Noradrenaline; L-Adrenaline; L-Fucose; N-Butyryl-L-homoserine lactone; N-(3-Oxooctanoyl)homoserine lactone; N-Heptanoylhomoserine lactone; N-(3-Hydroxy-7-cis-tetradecenoyl)homoserine lactone; 2-Heptyl-3-hydroxy-quinolone; AI-2; 3',5'-Cyclic diGMP; CAI-1; N-Acyl-L-homoserine lactone; cis-11-Methyl-2-dodecenoic acid; 2-Heptyl-4(1H)-quinolone; N-(4-Coumaroyl)-L-homoserine lactone; (4S)-4-Hydroxy-5-phosphooxypentane-2,3-dione; N-(3-Hydroxybutanoyl)-L-homoserine lactone; N-Hexanoyl-L-homoserine lactone; N-(3-Oxohexanoyl)-L-homoserine lactone; N-Octanoyl-L-homoserine lactone; N-3-Hydroxyoctanoyl-L-homoserine lactone; N-3-Oxo-dodecanoyl-L-homoserine lactone; cis-2-Dodecenoic acid; AIP-1; CSP; CSP; Blp; SHP2; SHP3; cCF10; iCF10; cAD1; iAD1; ComX pheromone; PhrA pentapeptide; PhrC pentapeptide; PhrE pentapeptide; PhrF pentapeptide; PhrG pentapeptide; PhrH pentapeptide; PhrK pentapeptide; NprX peptide; PapR peptide; AIP-2; AIP-3; AIP-4; AgrD peptide; AgrD1 peptide; GBAP; R-THMF
